Reactions with no subsystem in an organism or community that the file does not name (part 4 of 5)
Subsystem of metannogen (ponnhide/nintaka), a genome-scale metabolic model of an organism or community that the file does not name. It holds 1233 reactions.

- Isovaleryl_CoA -> 3 Methylcrotonyl CoA in the mito. Isovaleryl_CoA __> 3_Methylcrotonyl_CoA, no gene assigned.
- 3 Hydroxyisovaleryl CoA <-> 3 Methylcrotonyl CoA in the mito. 3_Hydroxyisovaleryl_CoA <=> 3mb2coa, no gene assigned.
- Isovaleryl_CoA + Dihydrolipoamide <-> S 3 Methylbutanoyl dihydrolipoamide + CoA in the mito. Isovaleryl_CoA + Dihydrolipoamide <=> S__3_Methylbutanoyl__dihydrolipoamide + CoA, no gene assigned.
- 4 Methyl 2 oxopentanoate + Lipoamide -> S 3 Methylbutanoyl dihydrolipoamide in the mito. 4_Methyl_2_oxopentanoate + Lipoamide __> S__3_Methylbutanoyl__dihydrolipoamide, no gene assigned.
- Succinate semialdehyde + NADP+ -> Succinate + NADPH in the mito. Succinate semialdehyde + NADP+ __> Succinate + NADPH, no gene assigned.
- Succinate semialdehyde + NAD+ -> Succinate + NADH in the mito. Succinate semialdehyde + NAD+ __> Succinate + NADH, no gene assigned.
- 3 Methyl 2 oxobutyrate + Lipoamide -> S 2 Methylpropanoyl dihydrolipoamide in the mito. 3_Methyl_2_oxobutyrate + Lipoamide __> S__2_Methylpropanoyl__dihydrolipoamide, no gene assigned.
- Isobutyryl_CoA + Dihydrolipoamide <-> CoA + S 2 Methylpropanoyl dihydrolipoamide in the mito. Isobutyryl_CoA + Dihydrolipoamide <=> CoA + S__2_Methylpropanoyl__dihydrolipoamide, no gene assigned.
- 3 Methyl 2 oxobutyrate + CoA + NAD+ -> Isobutyryl_CoA + NADH in the mito. 3_Methyl_2_oxobutyrate + CoA + NAD+ __> Isobutyryl_CoA + NADH, no gene assigned.
- Isobutyryl_CoA + FAD -> Methacrylyl_CoA + FADH2 in the mito. Isobutyryl_CoA + FAD __> Methacrylyl_CoA + FADH2, no gene assigned.
- Methacrylyl_CoA <-> 3 Hydroxyisobutyryl CoA in the mito. Methacrylyl_CoA <=> 3_Hydroxyisobutyryl_CoA, no gene assigned.
- 3 Hydroxyisobutyryl CoA -> 3_Hydroxyisobutyrate + CoA in the mito. 3_Hydroxyisobutyryl_CoA __> 3_Hydroxyisobutyrate + CoA, no gene assigned.
- 3_Hydroxyisobutyrate + NAD+ -> 2 Methyl 3 oxopropanoate + NADH in the mito. 3_Hydroxyisobutyrate + NAD+ __> 2_Methyl_3_oxopropanoate + NADH, no gene assigned.
- 2 Methyl 3 oxopropanoate + CoA + NAD+ -> R Methylmalonyl CoA + NADH in the mito. 2_Methyl_3_oxopropanoate + CoA + NAD+ __> _R__Methylmalonyl_CoA + NADH, no gene assigned.
- L_Glutamate 5_semialdehyde <-> 1 Pyrroline 5 carboxylate in the mito. L_Glutamate 5_semialdehyde <=> 1_Pyrroline_5_carboxylate, no gene assigned.
- Proline <-> 1 Pyrroline 5 carboxylate in the mito. Proline <=> 1_Pyrroline_5_carboxylate, no gene assigned.
- L_Glutamate 5_semialdehyde + NAD+ -> Glutamate + NADH in the mito. L_Glutamate 5_semialdehyde + NAD+ __> Glutamate + NADH, no gene assigned.
- CoA + NAD+ + 3_Oxopropanoate -> Acetyl_CoA + NADH in the mito. CoA + NAD+ + 3_Oxopropanoate __> Acetyl_CoA + NADH, no gene assigned.
- PI180_181 -> Inositol_1P + DG180_181 in the lyso. PI180_181 __> Inositol_1P + DG180_181, no gene assigned.
- Choline -> Betaine aldehyde in the mito. Choline __> Betaine aldehyde, no gene assigned.
- Lactose -> Glucose + Galactose in the lyso. Lactose __> Glucose + Galactose, no gene assigned.
- ATP + Glycerone -> ADP + DHAP in the cyto. ATP + Glycerone __> ADP + DHAP, no gene assigned.
- Cholesterol ester gla -> Cholesterol + gamma_Linolenate in the lyso. Cholesterol_ester_gla __> Cholesterol + gamma_Linolenate, no gene assigned.
- HDL <-> 2 ApoA1 + 90 PC_pool + 30 PS_pool + 20 Cholesterol + 25 PE_pool + 75 SM_pool in the lyso. HDL <=> 2 ApoA1 + 90 PC_pool + 30 PS_pool + 20 Cholesterol + 25 PE_pool + 75 SM_pool, no gene assigned.
- PC_pool -> PC182_204 in the lyso. PC_pool __> PC182_204, no gene assigned.
- PC182_204 -> LPC182_00 + Eicosatetraenoic_acid in the lyso. PC182_204 __> LPC182_00 + Eicosatetraenoic_acid, no gene assigned.
- PC_pool -> PC204_224 in the lyso. PC_pool __> PC204_224, no gene assigned.
- PC204_224 -> LPC204_00 + Docosatetraenoic_acid in the lyso. PC204_224 __> LPC204_00 + Docosatetraenoic_acid, no gene assigned.
- PC_pool -> PC180_181 in the lyso. PC_pool __> PC180_181, no gene assigned.
- PC180_181 -> LPC00_181 + Stearate in the lyso. PC180_181 __> LPC00_181 + Stearate, no gene assigned.
- PC180_181 <-> LPC180_00 + Oleate in the lyso. PC180_181 <=> LPC180_00 + Oleate, no gene assigned.
- PC_pool -> PC182_202 in the lyso. PC_pool __> PC182_202, no gene assigned.
- PC182_202 -> LPC182_00 + Eicosadienoic_acid in the lyso. PC182_202 __> LPC182_00 + Eicosadienoic_acid, no gene assigned.
- PC_pool -> PC225_226 in the lyso. PC_pool __> PC225_226, no gene assigned.
- PC_pool -> PC160_161 in the lyso. PC_pool __> PC160_161, no gene assigned.
- PC160_161 -> LPC160_00 + Palmitolate in the lyso. PC160_161 __> LPC160_00 + Palmitolate, no gene assigned.
- PC_pool -> PC203_204 in the lyso. PC_pool __> PC203_204, no gene assigned.
- PC203_204 -> LPC00_204 + Dihomo gamma linolenate in the lyso. PC203_204 __> LPC00_204 + Dihomo_gamma_linolenate, no gene assigned.
- PC_pool -> PC182_203 in the lyso. PC_pool __> PC182_203, no gene assigned.
- PC182_203 -> LPC182_00 + Dihomo gamma linolenate in the lyso. PC182_203 __> LPC182_00 + Dihomo_gamma_linolenate, no gene assigned.
- PE_pool -> PE182_204 in the lyso. PE_pool __> PE182_204, no gene assigned.
- PE_pool -> PE203_204 in the lyso. PE_pool __> PE203_204, no gene assigned.
- PE_pool -> PE225_226 in the lyso. PE_pool __> PE225_226, no gene assigned.
- PE_pool -> PE180_181 in the lyso. PE_pool __> PE180_181, no gene assigned.
- PE_pool -> PE204_224 in the lyso. PE_pool __> PE204_224, no gene assigned.
- PE_pool -> PE160_161 in the lyso. PE_pool __> PE160_161, no gene assigned.
- PE_pool -> PE182_203 in the lyso. PE_pool __> PE182_203, no gene assigned.
- PE_pool -> PE182_202 in the lyso. PE_pool __> PE182_202, no gene assigned.
- PS_pool -> PS182_202 in the lyso. PS_pool __> PS182_202, no gene assigned.
- PS182_202 -> PE182_202 in the lyso. PS182_202 __> PE182_202, no gene assigned.
- PS_pool -> PS180_181 in the lyso. PS_pool __> PS180_181, no gene assigned.
- PS180_181 -> PE180_181 in the lyso. PS180_181 __> PE180_181, no gene assigned.
- PS_pool -> PS182_204 in the lyso. PS_pool __> PS182_204, no gene assigned.
- PS182_204 -> PE182_204 in the lyso. PS182_204 __> PE182_204, no gene assigned.
- PS_pool -> PS203_204 in the lyso. PS_pool __> PS203_204, no gene assigned.
- PS203_204 -> PE203_204 in the lyso. PS203_204 __> PE203_204, no gene assigned.
- PS_pool -> PS160_161 in the lyso. PS_pool __> PS160_161, no gene assigned.
- PS160_161 -> PE160_161 in the lyso. PS160_161 __> PE160_161, no gene assigned.
- PS_pool -> PS225_226 in the lyso. PS_pool __> PS225_226, no gene assigned.
- PS225_226 -> PE225_226 in the lyso. PS225_226 __> PE225_226, no gene assigned.
- PS_pool -> PS182_203 in the lyso. PS_pool __> PS182_203, no gene assigned.
- PS182_203 -> PE182_203 in the lyso. PS182_203 __> PE182_203, no gene assigned.
- PS_pool -> PS204_224 in the lyso. PS_pool __> PS204_224, no gene assigned.
- PS204_224 -> PE204_224 in the lyso. PS204_224 __> PE204_224, no gene assigned.
- SM_pool -> SM d181 180 in the lyso. SM_pool __> SM_d181_180, no gene assigned.
- SM d181 180 -> Cerd181_180 + Phosphocholine in the lyso. SM_d181_180 __> Cerd181_180 + Phosphocholine, no gene assigned.
- Cerd181_180 -> Sphingosine + Stearate in the lyso. Cerd181_180 __> Sphingosine + Stearate, no gene assigned.
- SM_pool -> SM d181 160 in the lyso. SM_pool __> SM_d181_160, no gene assigned.
- SM d181 160 -> Cerd181_160 + Phosphocholine in the lyso. SM_d181_160 __> Cerd181_160 + Phosphocholine, no gene assigned.
- Cerd181_160 -> Sphingosine + Palmitate in the lyso. Cerd181_160 __> Sphingosine + Palmitate, no gene assigned.
- Cholesterol ester gla -> Cholesterol + gamma_Linolenate in the micro. Cholesterol_ester_gla __> Cholesterol + gamma_Linolenate, no gene assigned.
- Cholesterol + O2 + NADPH -> 7alpha_Hydroxycholesterol + NADP+ in the micro. Cholesterol + O2 + NADPH __> 7alpha_Hydroxycholesterol + NADP+, no gene assigned.
- gamma_Linolenate + 2 NADPH + Malonyl_CoA -> Dihomo gamma linolenate + CoA + 2 NADP+ in the micro. gamma_Linolenate + 2 NADPH + Malonyl_CoA __> Dihomo_gamma_linolenate + CoA + 2 NADP+, no gene assigned.
- Cholesterol ester ala -> Cholesterol + Linolenate in the micro. Cholesterol_ester_ala __> Cholesterol + Linolenate, no gene assigned.
- Cholesterol ester ala -> Cholesterol + Linolenate in the lyso. Cholesterol_ester_ala __> Cholesterol + Linolenate, no gene assigned.
- 3 CoA + Lignoceroyl_CoA + 3 O2 + 3 NAD+ -> 3 Acetyl_CoA + 3 NADH + Stearoyl_CoA in the peroxy. 3 CoA + Lignoceroyl_CoA + 3 O2 + 3 NAD+ __> 3 Acetyl_CoA + 3 NADH + Stearoyl_CoA, no gene assigned.
- 2 Acetyl_CoA <-> CoA + Acetoacetyl_CoA in the peroxy. 2 Acetyl_CoA <=> CoA + Acetoacetyl_CoA, no gene assigned.
- Acetyl_CoA + Acetoacetyl_CoA -> HMG_CoA + CoA in the peroxy. Acetyl_CoA + Acetoacetyl_CoA __> HMG_CoA + CoA, no gene assigned.
- HMG_CoA + 2 NADPH -> R Mevalonate + CoA + 2 NADP+ in the peroxy. HMG_CoA + 2 NADPH __> _R__Mevalonate + CoA + 2 NADP+, no gene assigned.
- ATP + R Mevalonate -> ADP + R 5 Phosphomevalonate in the peroxy. ATP + _R__Mevalonate __> ADP + _R__5_Phosphomevalonate, no gene assigned.
- ATP + R 5 Phosphomevalonate -> ADP + R 5 Diphosphomevalonate in the peroxy. ATP + _R__5_Phosphomevalonate __> ADP + _R__5_Diphosphomevalonate, no gene assigned.
- ATP + R 5 Diphosphomevalonate -> Isopentenyl_PP + ADP in the peroxy. ATP + _R__5_Diphosphomevalonate __> Isopentenyl_PP + ADP, no gene assigned.
- Isopentenyl_PP <-> Dimethylallyl_PP in the peroxy. Isopentenyl_PP <=> Dimethylallyl_PP, no gene assigned.
- Dimethylallyl_PP + Isopentenyl_PP -> Geranyl_PP in the peroxy. Dimethylallyl_PP + Isopentenyl_PP __> Geranyl_PP, no gene assigned.
- Isopentenyl_PP + Geranyl_PP -> Farnesyl_PP in the peroxy. Isopentenyl_PP + Geranyl_PP __> Farnesyl_PP, no gene assigned.
- 2 Farnesyl_PP -> Presqualene_PP in the peroxy. 2 Farnesyl_PP __> Presqualene_PP, no gene assigned.
- Presqualene_PP + NADPH -> Squalene + NADP+ in the peroxy. Presqualene_PP + NADPH __> Squalene + NADP+, no gene assigned.
- Squalene + NADPH + O2 -> Squalene 2,3_oxide + NADP+ in the peroxy. Squalene + NADPH + O2 __> Squalene 2,3_oxide + NADP+, no gene assigned.
- Squalene 2,3_oxide -> Lanosterol in the peroxy. Squalene 2,3_oxide __> Lanosterol, no gene assigned.
- 3 O2 + 3 NADPH + Lanosterol -> 4,4 Dimethyl 5alpha cholesta 8,14,24 trien 3beta ol + Formate + 3 NADP+ in the peroxy. 3 O2 + 3 NADPH + Lanosterol __> 4,4_Dimethyl_5alpha_cholesta_8,14,24_trien_3beta_ol + Formate + 3 NADP+, no gene assigned.
- 4,4 Dimethyl 5alpha cholesta 8,14,24 trien 3beta ol + NADPH -> 14_Demethyllanosterol + NADP+ in the peroxy. 4,4_Dimethyl_5alpha_cholesta_8,14,24_trien_3beta_ol + NADPH __> 14_Demethyllanosterol + NADP+, no gene assigned.
- 14_Demethyllanosterol + 3 NADPH + 3 O2 -> 4alpha Methylzymosterol 4 carboxylate + 3 NADP+ in the peroxy. 14_Demethyllanosterol + 3 NADPH + 3 O2 __> 4alpha_Methylzymosterol_4_carboxylate + 3 NADP+, no gene assigned.
- 14_Demethyllanosterol + 6 O2 + 6 NADPH -> Zymosterol + 6 NADP+ in the peroxy. 14_Demethyllanosterol + 6 O2 + 6 NADPH __> Zymosterol + 6 NADP+, no gene assigned.
- Zymosterol -> 5alpha Cholesta 7,24 dien 3beta ol in the peroxy. Zymosterol __> 5alpha_Cholesta_7,24_dien_3beta_ol, no gene assigned.
- 5alpha Cholesta 7,24 dien 3beta ol + NADPH + O2 -> 7_Dehydrodesmosterol + NADP+ in the peroxy. 5alpha_Cholesta_7,24_dien_3beta_ol + NADPH + O2 __> 7_Dehydrodesmosterol + NADP+, no gene assigned.
- 7_Dehydrodesmosterol + NADPH -> Desmosterol + NADP+ in the peroxy. 7_Dehydrodesmosterol + NADPH __> Desmosterol + NADP+, no gene assigned.
- NADPH + Desmosterol -> Cholesterol + NADP+ in the peroxy. NADPH + Desmosterol __> Cholesterol + NADP+, no gene assigned.
- Farnesyl_PP + Isopentenyl_PP <-> Geranylgeranyl_PP in the peroxy. Farnesyl_PP + Isopentenyl_PP <=> Geranylgeranyl_PP, no gene assigned.
- Acetyl_CoA -> CoA + Acetate in the peroxy. Acetyl_CoA __> CoA + Acetate, no gene assigned.
- CoA + FAD + NAD+ + Stearoyl_CoA -> Acetyl_CoA + FADH2 + NADH + Palmitoyl_CoA in the peroxy. CoA + FAD + NAD+ + Stearoyl_CoA __> Acetyl_CoA + FADH2 + NADH + Palmitoyl_CoA, no gene assigned.
- 4 CoA + 4 FAD + 4 NAD+ + Palmitoyl_CoA -> 4 Acetyl_CoA + 4 FADH2 + 4 NADH + Octanoyl_CoA in the peroxy. 4 CoA + 4 FAD + 4 NAD+ + Palmitoyl_CoA __> 4 Acetyl_CoA + 4 FADH2 + 4 NADH + Octanoyl_CoA, no gene assigned.
- Palmitoyl_CoA -> CoA + Palmitate in the peroxy. Palmitoyl_CoA __> CoA + Palmitate, no gene assigned.
- CoA + NAD+ + O2 + Tetracosatetraenoyl_CoA -> Acetyl_CoA + Docosatetraenoyl_CoA + NADH in the peroxy. CoA + NAD+ + O2 + Tetracosatetraenoyl_CoA __> Acetyl_CoA + Docosatetraenoyl_CoA + NADH, no gene assigned.
- Docosatetraenoyl_CoA + CoA + FAD + NAD+ -> Acetyl_CoA + Arachidonyl_CoA + FADH2 + NADH in the peroxy. Docosatetraenoyl_CoA + CoA + FAD + NAD+ __> Acetyl_CoA + Arachidonyl_CoA + FADH2 + NADH, no gene assigned.
- Cholesterol ester lin -> Cholesterol ester pool in the lyso. Cholesterol_ester_lin __> Cholesterol_ester_pool, no gene assigned.
- PS180_181 -> PE180_181 in the mito. PS180_181 __> PE180_181, no gene assigned.
- PI182_202 -> Inositol_1P + DG182_202 in the lyso. PI182_202 __> Inositol_1P + DG182_202, no gene assigned.
- PS225_226 -> PE225_226 in the mito. PS225_226 __> PE225_226, no gene assigned.
- ATP + CMP <-> ADP + CDP in the mito. ATP + CMP <=> ADP + CDP, no gene assigned.
- Thioredoxin + CDP -> dCDP + Oxidized thioredoxin in the mito. Thioredoxin + CDP __> dCDP + Oxidized thioredoxin, no gene assigned.
- Oxidized thioredoxin + NADPH -> Thioredoxin + NADP+ in the mito. Oxidized thioredoxin + NADPH __> Thioredoxin + NADP+, no gene assigned.
- Thioredoxin + ADP -> dADP + Oxidized thioredoxin in the mito. Thioredoxin + ADP __> dADP + Oxidized thioredoxin, no gene assigned.
- Thioredoxin + CTP -> dCTP + Oxidized thioredoxin in the mito. Thioredoxin + CTP __> dCTP + Oxidized thioredoxin, no gene assigned.
- Thioredoxin + GTP -> dGTP + Oxidized thioredoxin in the mito. Thioredoxin + GTP __> dGTP + Oxidized thioredoxin, no gene assigned.
- Thioredoxin + GDP -> dGDP + Oxidized thioredoxin in the mito. Thioredoxin + GDP __> dGDP + Oxidized thioredoxin, no gene assigned.
- Thioredoxin + ATP -> dATP + Oxidized thioredoxin in the mito. Thioredoxin + ATP __> dATP + Oxidized thioredoxin, no gene assigned.
- Thioredoxin + UDP -> dUDP + Oxidized thioredoxin in the mito. Thioredoxin + UDP __> dUDP + Oxidized thioredoxin, no gene assigned.
- Thioredoxin + UTP -> dUTP + Oxidized thioredoxin in the mito. Thioredoxin + UTP __> dUTP + Oxidized thioredoxin, no gene assigned.
- ATP + CDP <-> ADP + CTP in the mito. ATP + CDP <=> ADP + CTP, no gene assigned.
- CTP + DG180 181 P -> CDP DG180 181 in the mito. CTP + DG180_181_P __> CDP_DG180_181, no gene assigned.
- CTP + DG204 224 P -> CDP DG204 222 in the mito. CTP + DG204_224_P __> CDP_DG204_222, no gene assigned.
- CTP + DG182 203 P -> CDP DG182 203 in the mito. CTP + DG182_203_P __> CDP_DG182_203, no gene assigned.
- CTP + DG203 204 P -> CDP DG203 204 in the mito. CTP + DG203_204_P __> CDP_DG203_204, no gene assigned.
- CTP + DG160 161 P -> CDP DG160 161 in the mito. CTP + DG160_161_P __> CDP_DG160_161, no gene assigned.
- CTP + DG182 181 P -> CDP DG182 181 in the mito. CTP + DG182_181_P __> CDP_DG182_181, no gene assigned.
- CDP DG182 181 + PG182_181 -> CMP + CL182 181 181 181 in the mito. CDP_DG182_181 + PG182_181 __> CMP + CL182_181_181_181, no gene assigned.
- CDP DG182 181 + sn Glycerol 3P -> PGP182_181 + CMP in the mito. CDP_DG182_181 + sn_Glycerol_3P __> PGP182_181 + CMP, no gene assigned.
- PGP182_181 -> PG182_181 in the mito. PGP182_181 __> PG182_181, no gene assigned.
- PG182_181 -> DG182_181 + sn Glycerol 3P in the mito. PG182_181 __> DG182_181 + sn_Glycerol_3P, no gene assigned.
- Dihomo gamma linolenoyl CoA + sn Glycerol 3P -> CoA + 1MG203_3P in the mito. Dihomo_gamma_linolenoyl_CoA + sn_Glycerol_3P __> CoA + 1MG203_3P, no gene assigned.
- Linoleoyl_CoA + 1MG203_3P -> DG203 182 P + CoA in the mito. Linoleoyl_CoA + 1MG203_3P __> DG203_182_P + CoA, no gene assigned.
- CTP + DG203 182 P -> CDP DG203 182 in the mito. CTP + DG203_182_P __> CDP_DG203_182, no gene assigned.
- CDP DG203 182 + sn Glycerol 3P -> PGP203_182 + CMP in the mito. CDP_DG203_182 + sn_Glycerol_3P __> PGP203_182 + CMP, no gene assigned.
- PGP203_182 -> PG204_182 in the mito. PGP203_182 __> PG204_182, no gene assigned.
- PG204_182 + CDP DG182 182 -> CMP + CL204 182 182 182 in the mito. PG204_182 + CDP_DG182_182 __> CMP + CL204_182_182_182, no gene assigned.
- PG204_182 -> DG204_182 + sn Glycerol 3P in the mito. PG204_182 __> DG204_182 + sn_Glycerol_3P, no gene assigned.
- Docosatetraenoyl_CoA + sn Glycerol 3P -> CoA + 1MG224_3P in the mito. Docosatetraenoyl_CoA + sn_Glycerol_3P __> CoA + 1MG224_3P, no gene assigned.
- CDP DG182 183 + sn Glycerol 3P -> PGP182_183 + CMP in the mito. CDP_DG182_183 + sn_Glycerol_3P __> PGP182_183 + CMP, no gene assigned.
- PGP182_183 -> PG182_183 in the mito. PGP182_183 __> PG182_183, no gene assigned.
- PG182_183 -> DG182_183 + sn Glycerol 3P in the mito. PG182_183 __> DG182_183 + sn_Glycerol_3P, no gene assigned.
- Oleoyl_CoA + sn Glycerol 3P -> CoA + 1MG181_3P in the mito. Oleoyl_CoA + sn_Glycerol_3P __> CoA + 1MG181_3P, no gene assigned.
- 1MG181_3P + Oleoyl_CoA -> DG181 181 P + CoA in the mito. 1MG181_3P + Oleoyl_CoA __> DG181_181_P + CoA, no gene assigned.
- CTP + DG181 181 P -> CDP DG181 181 in the mito. CTP + DG181_181_P __> CDP_DG181_181, no gene assigned.
- CDP DG181 181 + sn Glycerol 3P -> PGP181_181 + CMP in the mito. CDP_DG181_181 + sn_Glycerol_3P __> PGP181_181 + CMP, no gene assigned.
- PGP181_181 -> PG181_181 in the mito. PGP181_181 __> PG181_181, no gene assigned.
- PG181_181 -> DG181_181 + sn Glycerol 3P in the mito. PG181_181 __> DG181_181 + sn_Glycerol_3P, no gene assigned.
- Palmitoyl_CoA + sn Glycerol 3P -> CoA + 1MG160_3P in the mito. Palmitoyl_CoA + sn_Glycerol_3P __> CoA + 1MG160_3P, no gene assigned.
- 1MG160_3P + 2E Hexadecenoyl CoA -> DG160 161 P + CoA in the mito. 1MG160_3P + _2E__Hexadecenoyl_CoA __> DG160_161_P + CoA, no gene assigned.
- Arachidonyl_CoA + sn Glycerol 3P -> CoA + 1MG204_3P in the mito. Arachidonyl_CoA + sn_Glycerol_3P __> CoA + 1MG204_3P, no gene assigned.
- Linoleoyl_CoA + 1MG204_3P -> DG204 182 P + CoA in the mito. Linoleoyl_CoA + 1MG204_3P __> DG204_182_P + CoA, no gene assigned.
- CTP + DG204 182 P -> CDP DG204 182 in the mito. CTP + DG204_182_P __> CDP_DG204_182, no gene assigned.
- CDP DG204 182 + sn Glycerol 3P -> PGP204_182 + CMP in the mito. CDP_DG204_182 + sn_Glycerol_3P __> PGP204_182 + CMP, no gene assigned.
- PGP204_182 -> PG203_182 in the mito. PGP204_182 __> PG203_182, no gene assigned.
- PG203_182 -> DG203_182 + sn Glycerol 3P in the mito. PG203_182 __> DG203_182 + sn_Glycerol_3P, no gene assigned.
- Linoleoyl_CoA + sn Glycerol 3P -> CoA + 1MG182_3P in the mito. Linoleoyl_CoA + sn_Glycerol_3P __> CoA + 1MG182_3P, no gene assigned.
- Oleoyl_CoA + 1MG182_3P -> DG182 181 P + CoA in the mito. Oleoyl_CoA + 1MG182_3P __> DG182_181_P + CoA, no gene assigned.
- gamma Linolenoyl CoA + 1MG182_3P -> DG182 183 P + CoA in the mito. gamma_Linolenoyl_CoA + 1MG182_3P __> DG182_183_P + CoA, no gene assigned.
- CTP + DG182 183 P -> CDP DG182 183 in the mito. CTP + DG182_183_P __> CDP_DG182_183, no gene assigned.
- Arachidonoyl_CoA + 1MG182_3P -> DG182 202 P + CoA in the mito. Arachidonoyl_CoA + 1MG182_3P __> DG182_202_P + CoA, no gene assigned.
- CTP + DG182 202 P -> CDP DG182 202 in the mito. CTP + DG182_202_P __> CDP_DG182_202, no gene assigned.
- 8Z 11Z 14Z 17Z eicosatetraenoyl CoA + 1MG182_3P -> DG182 204 P + CoA in the mito. 8Z_11Z_14Z_17Z_eicosatetraenoyl_CoA + 1MG182_3P __> DG182_204_P + CoA, no gene assigned.
- CTP + DG182 204 P -> CDP DG182 204 in the mito. CTP + DG182_204_P __> CDP_DG182_204, no gene assigned.
- Dihomo gamma linolenoyl CoA + 1MG182_3P -> DG182 203 P + CoA in the mito. Dihomo_gamma_linolenoyl_CoA + 1MG182_3P __> DG182_203_P + CoA, no gene assigned.
- Linoleoyl_CoA + 1MG182_3P -> DG182 182 P + CoA in the mito. Linoleoyl_CoA + 1MG182_3P __> DG182_182_P + CoA, no gene assigned.
- CTP + DG182 182 P -> CDP DG182 182 in the mito. CTP + DG182_182_P __> CDP_DG182_182, no gene assigned.
- CDP DG182 182 + sn Glycerol 3P -> PGP182_182 + CMP in the mito. CDP_DG182_182 + sn_Glycerol_3P __> PGP182_182 + CMP, no gene assigned.
- PGP182_182 -> PG182_182 in the mito. PGP182_182 __> PG182_182, no gene assigned.
- PG182_182 -> DG182_182 + sn Glycerol 3P in the mito. PG182_182 __> DG182_182 + sn_Glycerol_3P, no gene assigned.
- Stearoyl_CoA + sn Glycerol 3P -> CoA + 1MG180_3P in the mito. Stearoyl_CoA + sn_Glycerol_3P __> CoA + 1MG180_3P, no gene assigned.
- 1MG180_3P + Oleoyl_CoA -> DG180 181 P + CoA in the mito. 1MG180_3P + Oleoyl_CoA __> DG180_181_P + CoA, no gene assigned.
- Docosapentaenoyl_CoA + sn Glycerol 3P -> CoA + 1MG225_3P in the mito. Docosapentaenoyl_CoA + sn_Glycerol_3P __> CoA + 1MG225_3P, no gene assigned.
- 1MG225_3P + Docosahexaenoyl_CoA -> DG225 226 P + CoA in the mito. 1MG225_3P + Docosahexaenoyl_CoA __> DG225_226_P + CoA, no gene assigned.
- CTP + DG225 226 P -> CDP DG225 226 in the mito. CTP + DG225_226_P __> CDP_DG225_226, no gene assigned.
- FAD + sn Glycerol 3P -> DHAP + FADH2 in the mito. FAD + sn_Glycerol_3P __> DHAP + FADH2, no gene assigned.
- PG182_182 + CDP DG182 182 -> CMP + CL182 182 182 182 in the mito. PG182_182 + CDP_DG182_182 __> CMP + CL182_182_182_182, no gene assigned.
- PG182_183 + CDP DG182 182 -> CMP + CL182 182 182 183 in the mito. PG182_183 + CDP_DG182_182 __> CMP + CL182_182_182_183, no gene assigned.
- PG203_182 + CDP DG182 182 -> CMP + CL203 182 182 182 in the mito. PG203_182 + CDP_DG182_182 __> CMP + CL203_182_182_182, no gene assigned.
- Docosatetraenoyl_CoA + 1MG204_3P -> DG204 224 P + CoA in the mito. Docosatetraenoyl_CoA + 1MG204_3P __> DG204_224_P + CoA, no gene assigned.
- 8Z 11Z 14Z 17Z eicosatetraenoyl CoA + 1MG203_3P -> DG203 204 P + CoA in the mito. 8Z_11Z_14Z_17Z_eicosatetraenoyl_CoA + 1MG203_3P __> DG203_204_P + CoA, no gene assigned.
- 2 H2O2 -> O2 in the cyto. 2 H2O2 __> O2, no gene assigned.
- 2 H2O2 -> O2 in the peroxy. 2 H2O2 __> O2, no gene assigned.
- 2 H2O2 -> O2 in the mito. 2 H2O2 __> O2, no gene assigned.
- 3 Hydroxypropionyl CoA <-> Acrylyl_CoA in the mito. 3_Hydroxypropionyl_CoA <=> Acrylyl_CoA, no gene assigned.
- Cholesterol ester acetate -> Cholesterol ester pool in the lyso. Cholesterol_ester_acetate __> Cholesterol_ester_pool, no gene assigned.
- Cholesterol ester acetate -> Cholesterol ester pool in the cyto. Cholesterol_ester_acetate __> Cholesterol_ester_pool, no gene assigned.
- Glucose_6P + NADP+ -> NADPH + Glucono 1,5 lactone 6P in the peroxy. Glucose_6P + NADP+ __> NADPH + Glucono_1,5_lactone_6P, no gene assigned.
- Glucose_6P + NADP+ -> NADPH + Glucono 1,5 lactone 6P in the micro. Glucose_6P + NADP+ __> NADPH + Glucono_1,5_lactone_6P, no gene assigned.
- Glucono 1,5 lactone 6P <-> 6 Phospho D gluconate in the micro. Glucono_1,5_lactone_6P <=> 6_Phospho_D_gluconate, no gene assigned.
- 6 Phospho D gluconate + NADP+ -> NADPH + Ribulose_5P in the micro. 6_Phospho_D_gluconate + NADP+ __> NADPH + Ribulose_5P, no gene assigned.
- ATP + Citrate + CoA -> ADP + Acetyl_CoA + OAA in the cyto. ATP + Citrate + CoA __> ADP + Acetyl_CoA + OAA, no gene assigned.
- Methacrylyl_CoA <-> 3 Hydroxyisobutyryl CoA in the peroxy. Methacrylyl_CoA <=> 3_Hydroxyisobutyryl_CoA, no gene assigned.
- 4,7,10,13,16 docosapentaenoic acid + ATP + CoA -> Docosapentaenoyl_CoA + AMP in the mito. _4,7,10,13,16__docosapentaenoic_acid + ATP + CoA __> Docosapentaenoyl_CoA + AMP, no gene assigned.
- 2 CoA + Docosapentaenoyl_CoA + 2 NAD+ -> 2 Acetyl_CoA + gamma Linolenoyl CoA + 2 NADH in the mito. 2 CoA + Docosapentaenoyl_CoA + 2 NAD+ __> 2 Acetyl_CoA + gamma_Linolenoyl_CoA + 2 NADH, no gene assigned.
- 5 CoA + gamma Linolenoyl CoA + 5 NAD+ + 2 O2 -> 5 Acetyl_CoA + 2 H2O2 + 5 NADH + Octanoyl_CoA in the mito. 5 CoA + gamma_Linolenoyl_CoA + 5 NAD+ + 2 O2 __> 5 Acetyl_CoA + 2 H2O2 + 5 NADH + Octanoyl_CoA, no gene assigned.
- 3 CoA + 3 FAD + 3 NAD+ + Octanoyl_CoA -> 4 Acetyl_CoA + 3 FADH2 + 3 NADH in the mito. 3 CoA + 3 FAD + 3 NAD+ + Octanoyl_CoA __> 4 Acetyl_CoA + 3 FADH2 + 3 NADH, no gene assigned.
- CoA + Docosapentaenoyl_CoA + NAD+ + O2 -> Acetyl_CoA + NADH + Eicosapentaenoyl_CoA in the mito. CoA + Docosapentaenoyl_CoA + NAD+ + O2 __> Acetyl_CoA + NADH + Eicosapentaenoyl_CoA, no gene assigned.
- CoA + NAD+ + Eicosapentaenoyl_CoA -> Acetyl_CoA + NADH + Stearidonoyl_CoA in the mito. CoA + NAD+ + Eicosapentaenoyl_CoA __> Acetyl_CoA + NADH + Stearidonoyl_CoA, no gene assigned.
- 5 CoA + FAD + 5 NAD+ + Stearidonoyl_CoA -> 5 Acetyl_CoA + FADH2 + 5 NADH + Octanoyl_CoA in the mito. 5 CoA + FAD + 5 NAD+ + Stearidonoyl_CoA __> 5 Acetyl_CoA + FADH2 + 5 NADH + Octanoyl_CoA, no gene assigned.
- GDP 4 dehydro 6 deoxy D mannose + NADH -> GDP L fucose + NAD+ in the cyto. GDP_4_dehydro_6_deoxy_D_mannose + NADH __> GDP_L_fucose + NAD+, no gene assigned.
- Hexadecanal + NAD+ -> Palmitate + NADH in the mito. Hexadecanal + NAD+ __> Palmitate + NADH, no gene assigned.
- Hexadecanal + NAD+ -> Palmitate + NADH in the micro. Hexadecanal + NAD+ __> Palmitate + NADH, no gene assigned.
- Palmitate + 2 NADPH + Malonyl_CoA -> CoA + 2 NADP+ + Stearate in the micro. Palmitate + 2 NADPH + Malonyl_CoA __> CoA + 2 NADP+ + Stearate, no gene assigned.
- ATP + Ribose -> ADP + Ribose_5P in the cyto. ATP + Ribose __> ADP + Ribose_5P, no gene assigned.
- NAD+ + Betaine aldehyde -> Betaine + NADH in the cyto. NAD+ + Betaine aldehyde __> Betaine + NADH, no gene assigned.
- Betaine + Homocysteine -> Dimethylglycine + Methionine in the cyto. Betaine + Homocysteine __> Dimethylglycine + Methionine, no gene assigned.
- Ribose_1P <-> Ribose_5P in the micro. Ribose_1P <=> Ribose_5P, no gene assigned.
- Eicosapentaenoic_acid + ATP + CoA -> Eicosapentaenoyl_CoA + AMP in the mito. Eicosapentaenoic_acid + ATP + CoA __> Eicosapentaenoyl_CoA + AMP, no gene assigned.
- Eicosapentaenoic_acid + ATP + CoA -> Eicosapentaenoyl_CoA + AMP in the peroxy. Eicosapentaenoic_acid + ATP + CoA __> Eicosapentaenoyl_CoA + AMP, no gene assigned.
- CoA + NAD+ + Eicosapentaenoyl_CoA -> Acetyl_CoA + NADH + Stearidonoyl_CoA in the peroxy. CoA + NAD+ + Eicosapentaenoyl_CoA __> Acetyl_CoA + NADH + Stearidonoyl_CoA, no gene assigned.
- Folate + NADH -> Dihydrofolate + NAD+ in the cyto. Folate + NADH __> Dihydrofolate + NAD+, no gene assigned.
- THF + Formate + ATP -> ADP + 10 Formyl THF in the mito. THF + Formate + ATP __> ADP + 10_Formyl_THF, no gene assigned.
- 2 CoA + 2 FAD + 2 NAD+ + Hexanoyl_CoA -> 3 Acetyl_CoA + 2 FADH2 + 2 NADH in the mito. 2 CoA + 2 FAD + 2 NAD+ + Hexanoyl_CoA __> 3 Acetyl_CoA + 2 FADH2 + 2 NADH, no gene assigned.
- GalCerd181_160 -> Galactose + Cerd181_160 in the lyso. GalCerd181_160 __> Galactose + Cerd181_160, no gene assigned.
- Arachidonate + 2 NADPH + Malonyl_CoA -> CoA + 2 NADP+ + Docosatetraenoic_acid in the micro. Arachidonate + 2 NADPH + Malonyl_CoA __> CoA + 2 NADP+ + Docosatetraenoic_acid, no gene assigned.
- NH4+ <-> NH3 in the micro. NH4+ <=> NH3, no gene assigned.
- NH4+ <-> NH3 in the cyto. NH4+ <=> NH3, no gene assigned.
- NH4+ <-> NH3 in the mito. NH4+ <=> NH3, no gene assigned.
- NH4+ <-> NH3 in the peroxy. NH4+ <=> NH3, no gene assigned.
- GTP -> GDP in the cyto. GTP __> GDP, no gene assigned.
- S Dihydroorotate -> Orotate in the mito. _S__Dihydroorotate __> Orotate, no gene assigned.
- Cholesterol ester palm -> Cholesterol ester pool in the lyso. Cholesterol_ester_palm __> Cholesterol_ester_pool, no gene assigned.
- PS182_202 -> PE182_202 in the mito. PS182_202 __> PE182_202, no gene assigned.
- PS203_204 -> PE203_204 in the mito. PS203_204 __> PE203_204, no gene assigned.
- ATP + AMP <-> 2 ADP in the mito. ATP + AMP <=> 2 ADP, no gene assigned.
- ATP + AMP <-> 2 ADP in the cyto. ATP + AMP <=> 2 ADP, no gene assigned.
- PI203_204 -> Inositol_1P + DG203_204 in the lyso. PI203_204 __> Inositol_1P + DG203_204, no gene assigned.
- 6 Phospho D gluconate + NADP+ -> NADPH + Ribulose_5P in the peroxy. 6_Phospho_D_gluconate + NADP+ __> NADPH + Ribulose_5P, no gene assigned.
- UDP_glucuronate -> UDP_xylose in the micro. UDP_glucuronate __> UDP_xylose, no gene assigned.
- PI204_224 -> Inositol_1P + DG204_224 in the lyso. PI204_224 __> Inositol_1P + DG204_224, no gene assigned.
- Glyceraldehyde + NADPH -> Glycerol + NADP+ in the mito. Glyceraldehyde + NADPH __> Glycerol + NADP+, no gene assigned.
- ATP + Glycerol -> ADP + sn Glycerol 3P in the mito. ATP + Glycerol __> ADP + sn_Glycerol_3P, no gene assigned.
- Glyceraldehyde + NADPH -> Glycerol + NADP+ in the cyto. Glyceraldehyde + NADPH __> Glycerol + NADP+, no gene assigned.
- ATP + Glycerol -> ADP + sn Glycerol 3P in the cyto. ATP + Glycerol __> ADP + sn_Glycerol_3P, no gene assigned.
- Citrate -> Acetate + OAA in the mito. Citrate __> Acetate + OAA, no gene assigned.
- Mannose_6P <-> Mannose_1P in the cyto. Mannose_6P <=> Mannose_1P, no gene assigned.
- GDP + Mannose_1P -> GDP_mannose in the cyto. GDP + Mannose_1P __> GDP_mannose, no gene assigned.
- GDP_mannose -> GDP 4 dehydro 6 deoxy D mannose in the cyto. GDP_mannose __> GDP_4_dehydro_6_deoxy_D_mannose, no gene assigned.
- GTP + Mannose_1P -> GDP_mannose in the cyto. GTP + Mannose_1P __> GDP_mannose, no gene assigned.
- PI182_203 -> Inositol_1P + DG182_203 in the lyso. PI182_203 __> Inositol_1P + DG182_203, no gene assigned.
- Cholesterol ester stea -> Cholesterol ester pool in the lyso. Cholesterol_ester_stea __> Cholesterol_ester_pool, no gene assigned.
- Cholesterol ester palmn -> Cholesterol ester pool in the lyso. Cholesterol_ester_palmn __> Cholesterol_ester_pool, no gene assigned.
- myristic_acid + ATP + CoA -> Myristoyl_CoA + AMP in the cyto. myristic_acid + ATP + CoA __> Myristoyl_CoA + AMP, no gene assigned.
- IDP <-> IMP in the peroxy. IDP <=> IMP, no gene assigned.
- PC180_181 <-> LPC180_00 + Oleate in the micro. PC180_181 <=> LPC180_00 + Oleate, no gene assigned.
- AMP -> Adenosine in the cyto. AMP __> Adenosine, no gene assigned.
- AMP -> Adenosine in the mito. AMP __> Adenosine, no gene assigned.
- PS160_161 -> PE160_161 in the mito. PS160_161 __> PE160_161, no gene assigned.
- Isocitrate + NADP+ -> Oxalosuccinate + NADPH in the mito. Isocitrate + NADP+ __> Oxalosuccinate + NADPH, no gene assigned.
- Isocitrate + NADP+ -> Oxalosuccinate + NADPH in the cyto. Isocitrate + NADP+ __> Oxalosuccinate + NADPH, no gene assigned.
- PI225_226 -> Inositol_1P + DG225_226 in the lyso. PI225_226 __> Inositol_1P + DG225_226, no gene assigned.
- 2 Farnesyl_PP -> Presqualene_PP in the micro. 2 Farnesyl_PP __> Presqualene_PP, no gene assigned.
- Presqualene_PP + NADPH -> Squalene + NADP+ in the micro. Presqualene_PP + NADPH __> Squalene + NADP+, no gene assigned.
- Squalene + NADPH + O2 -> Squalene 2,3_oxide + NADP+ in the micro. Squalene + NADPH + O2 __> Squalene 2,3_oxide + NADP+, no gene assigned.
- Squalene 2,3_oxide -> Lanosterol in the micro. Squalene 2,3_oxide __> Lanosterol, no gene assigned.
- 3 O2 + 3 NADPH + Lanosterol -> 4,4 Dimethyl 5alpha cholesta 8,14,24 trien 3beta ol + Formate + 3 NADP+ in the micro. 3 O2 + 3 NADPH + Lanosterol __> 4,4_Dimethyl_5alpha_cholesta_8,14,24_trien_3beta_ol + Formate + 3 NADP+, no gene assigned.
- 4,4 Dimethyl 5alpha cholesta 8,14,24 trien 3beta ol + NADPH -> 14_Demethyllanosterol + NADP+ in the micro. 4,4_Dimethyl_5alpha_cholesta_8,14,24_trien_3beta_ol + NADPH __> 14_Demethyllanosterol + NADP+, no gene assigned.
- 14_Demethyllanosterol + 3 NADPH + 3 O2 -> 4alpha Methylzymosterol 4 carboxylate + 3 NADP+ in the micro. 14_Demethyllanosterol + 3 NADPH + 3 O2 __> 4alpha_Methylzymosterol_4_carboxylate + 3 NADP+, no gene assigned.
- 4alpha Methylzymosterol 4 carboxylate + NADP+ <-> 3 Keto 4 methylzymosterol + NADPH in the micro. 4alpha_Methylzymosterol_4_carboxylate + NADP+ <=> 3_Keto_4_methylzymosterol + NADPH, no gene assigned.
- 3 Keto 4 methylzymosterol + NADP+ <-> NADPH + 4alpha_Methylzymosterol in the micro. 3_Keto_4_methylzymosterol + NADP+ <=> NADPH + 4alpha_Methylzymosterol, no gene assigned.
- 4alpha_Methylzymosterol <-> Zymosterol in the micro. 4alpha_Methylzymosterol <=> Zymosterol, no gene assigned.
- Zymosterol -> 5alpha Cholesta 7,24 dien 3beta ol in the micro. Zymosterol __> 5alpha_Cholesta_7,24_dien_3beta_ol, no gene assigned.
- 5alpha Cholesta 7,24 dien 3beta ol + NADPH + O2 -> 7_Dehydrodesmosterol + NADP+ in the micro. 5alpha_Cholesta_7,24_dien_3beta_ol + NADPH + O2 __> 7_Dehydrodesmosterol + NADP+, no gene assigned.
- 7_Dehydrodesmosterol + NADPH -> Desmosterol + NADP+ in the micro. 7_Dehydrodesmosterol + NADPH __> Desmosterol + NADP+, no gene assigned.
- NADPH + Desmosterol -> Cholesterol + NADP+ in the micro. NADPH + Desmosterol __> Cholesterol + NADP+, no gene assigned.